# Metabolic pathways - Vreelandella neptunia ATCC BAA-805 (part 7 of 9)
KEGG pathway hnp01100
Organism: Vreelandella neptunia ATCC BAA-805 (Prokaryotes > Bacteria > other Gammaproteobacteria > Vreelandella)
Genes are placed on KEGG's reference pathway by orthology. The organism may not use every step.

## Further reactions
  L-Cysteate <=> 3-Sulfopyruvate. L-Cysteate + 2-Oxoglutarate <=> 3-Sulfopyruvate + L-Glutamate (R02433, EC 2.6.1.1). Catalysed by aspartate aminotransferase: SR894_09170.
  D-Alanine <=> D-Alanyl-D-alanine. ATP + 2 D-Alanine <=> ADP + Orthophosphate + D-Alanyl-D-alanine (R01150, EC 6.3.2.4). Catalysed by D-alanine-D-alanine ligase: SR894_07525.
  Pyruvate <=> Mercaptopyruvate. Mercaptopyruvate + Thioredoxin <=> Hydrogen sulfide + Pyruvate + Thioredoxin disulfide (R03105, EC 2.8.1.2). Catalysed by thiosulfate/3-mercaptopyruvate sulfurtransferase: SR894_04785, SR894_07100.
  L-Cysteine <=> D-Cysteine (R00903, EC 5.1.1.10). Catalysed by amino-acid racemase: SR894_05110.
  3-Sulfinylpyruvate <=> 3-Sulfino-L-alanine. 3-Sulfino-L-alanine + 2-Oxoglutarate <=> 3-Sulfinylpyruvate + L-Glutamate (R02619, EC 2.6.1.1). Catalysed by aspartate aminotransferase: SR894_09170.
  L-Cysteine + [Enzyme]-cysteine <=> [Enzyme]-S-sulfanylcysteine. [Enzyme]-cysteine + L-Cysteine <=> [Enzyme]-S-sulfanylcysteine + L-Alanine (R07460, EC 2.8.1.7). Catalysed by cysteine desulfurase: SR894_02700.
  Taurine <=> Sulfoacetaldehyde. Taurine + 2-Oxoglutarate <=> Sulfoacetaldehyde + L-Glutamate (R01684, EC 2.6.1.55). Catalysed by taurine---2-oxoglutarate transaminase: SR894_18560.
  Sulfoacetaldehyde <=> 2-Hydroxyethanesulfonate. Sulfoacetaldehyde + NADPH + H+ <=> 2-Hydroxyethanesulfonate + NADP+ (R02600, EC 1.1.1.313). Catalysed by sulfoacetaldehyde reductase: SR894_18565.
  Mercaptopyruvate <=> L-Cysteine. L-Cysteine + 2-Oxoglutarate <=> Mercaptopyruvate + Glutamate (R00896, EC 2.6.1.1). Catalysed by aspartate aminotransferase: SR894_09170.
  Phosphoenolpyruvate <=> Pyruvate. Nucleoside triphosphate + Pyruvate <=> NDP + Phosphoenolpyruvate (R02320, EC 2.7.1.40). Catalysed by pyruvate kinase: pyk.
  Oxaloacetate <=> L-Aspartate. L-Aspartate + H2O + Oxygen <=> Oxaloacetate + Ammonia + Hydrogen peroxide (R00357, EC 1.4.3.16). Catalysed by L-aspartate oxidase: nadB.
  Oxaloacetate <=> Pyruvate. Oxaloacetate + 2 Sodium cation <=> Pyruvate + CO2 + 2 Sodium cation (R12212, EC 7.2.4.2). Catalysed by oxaloacetate decarboxylase (Na+ extruding) subunit alpha: oadA (SR894_03130); oxaloacetate decarboxylase (Na+ extruding) subunit gamma: SR894_03125; carboxybiotin decarboxylase: SR894_03135.
  L-Threonine O-3-phosphate <=> D-1-Aminopropan-2-ol O-phosphate. L-Threonine O-3-phosphate <=> D-1-Aminopropan-2-ol O-phosphate + CO2 (R06530, EC 4.1.1.81). Catalysed by threonine-phosphate decarboxylase: cobD (SR894_11880).
  Glyoxylate <=> Glycolate. Glycolate + NAD+ <=> Glyoxylate + NADH + H+ (R00717, EC 1.1.1.29). Catalysed by glycerate dehydrogenase: SR894_10460.
  2-Oxoglutarate <=> Succinyl-CoA. 2-Oxoglutarate + CoA + NAD+ <=> Succinyl-CoA + CO2 + NADH + H+ (R08549, EC 1.2.1.105). Catalysed by 2-oxoglutarate dehydrogenase E1 component: SR894_05375; dihydrolipoyl dehydrogenase: lpdA; 2-oxoglutarate dehydrogenase E2 component (dihydrolipoamide succinyltransferase): odhB.
  D-Glutamate <=> D-Glutamine. D-Glutamine + H2O <=> D-Glutamate + Ammonia (R01579, EC 3.5.1.2). Catalysed by glutaminase: SR894_11530.
  L-Glutamine <=> D-Glutamine (R00579, EC 5.1.1.10). Catalysed by amino-acid racemase: SR894_05110.
  Succinate semialdehyde <=> 2,4-Dihydroxyhept-2-enedioate. Succinate semialdehyde + Pyruvate <=> 2,4-Dihydroxyhept-2-enedioate (R01647, EC 4.1.2.52). Catalysed by 4-hydroxy-2-oxoheptanedioate aldolase: SR894_04430, SR894_14400, hpaI (SR894_19380).
  2-Methylpropanoyl-CoA <=> 2-Methylprop-2-enoyl-CoA. 2-Methylpropanoyl-CoA + Acceptor <=> 2-Methylprop-2-enoyl-CoA + Reduced acceptor (R02661, EC 1.3.8.7). Catalysed by acyl-CoA dehydrogenase: SR894_06450.
  2-Methylprop-2-enoyl-CoA <=> (S)-3-Hydroxyisobutyryl-CoA. 2-Methylprop-2-enoyl-CoA + H2O <=> (S)-3-Hydroxyisobutyryl-CoA (R04224, EC 4.2.1.17). Catalysed by 3-hydroxyacyl-CoA dehydrogenase / enoyl-CoA hydratase / 3-hydroxybutyryl-CoA epimerase / enoyl-CoA isomerase: fadB.
  (S)-3-Hydroxyisobutyrate <=> (S)-Methylmalonate semialdehyde. (S)-3-Hydroxyisobutyrate + NAD+ <=> (S)-Methylmalonate semialdehyde + NADH + H+ (R05066, EC 1.1.1.31). Catalysed by 3-hydroxyisobutyrate dehydrogenase: mmsB (SR894_08040), SR894_22100.
  (S)-Methylmalonate semialdehyde <=> Propanoyl-CoA. (S)-Methylmalonate semialdehyde + CoA + NAD+ <=> Propanoyl-CoA + CO2 + NADH + H+ (R00935, EC 1.2.1.27). Catalysed by malonate-semialdehyde dehydrogenase (acetylating) / methylmalonate-semialdehyde dehydrogenase: SR894_14060, SR894_14545, SR894_18290, SR894_18825.
  (S)-Methylmalonate semialdehyde <=> Methylmalonate. (S)-Methylmalonate semialdehyde + NAD+ + H2O <=> Methylmalonate + NADH + H+ (R03869, EC 1.2.1.3). Catalysed by aldehyde dehydrogenase (NAD+): SR894_18590, SR894_22095.
  (S)-Methylmalonate semialdehyde <=> L-3-Aminoisobutanoate. L-Alanine + (S)-Methylmalonate semialdehyde <=> Pyruvate + L-3-Aminoisobutanoate (R04187, EC 2.6.1.18). Catalysed by beta-alanine--pyruvate transaminase: SR894_18295.
  (S)-Methylmalonate semialdehyde <=> L-3-Aminoisobutanoate. L-3-Aminoisobutanoate + 2-Oxoglutarate <=> (S)-Methylmalonate semialdehyde + L-Glutamate (R04188, EC 2.6.1.22). Catalysed by 4-aminobutyrate aminotransferase / (S)-3-amino-2-methylpropionate transaminase / 5-aminovalerate transaminase: gabT.
  2-Methylpropanoyl-CoA <=> [Dihydrolipoyllysine-residue (2-methylpropanoyl)transferase] S-(2-methylpropanoyl)dihydrolipoyllysine. 2-Methylpropanoyl-CoA + Enzyme N6-(dihydrolipoyl)lysine <=> CoA + [Dihydrolipoyllysine-residue (2-methylpropanoyl)transferase] S-(2-methylpropanoyl)dihydrolipoyllysine (R02662, EC 2.3.1.168). Catalysed by 2-oxoisovalerate dehydrogenase E2 component (dihydrolipoyl transacylase): SR894_09755.
  (9Z,12Z,15Z)-Octadecatrienoic acid <=> Phosphatidylcholine. Phosphatidylcholine + H2O <=> 1-Acyl-sn-glycero-3-phosphocholine + (9Z,12Z,15Z)-Octadecatrienoic acid (R07859, EC 3.1.1.4). Catalysed by phospholipase A1/A2: SR894_12930.
  (9Z,12Z,15Z)-Octadecatrienoic acid <=> Phosphatidylcholine. Phosphatidylcholine + H2O <=> 2-Acyl-sn-glycero-3-phosphocholine + (9Z,12Z,15Z)-Octadecatrienoic acid (R07860, EC 3.1.1.32). Catalysed by phospholipase A1/A2: SR894_12930.
  D-Phenylalanine <=> Phenylpyruvate. D-Phenylalanine + H2O + Quinone <=> Phenylpyruvate + Ammonia + Hydroquinone (R01374, EC 1.4.5.1). Catalysed by D-amino-acid dehydrogenase: SR894_18500.
  Phenylpyruvate <=> 2-Hydroxyphenylacetate. Phenylpyruvate + Oxygen <=> 2-Hydroxyphenylacetate + CO2 (R01372, EC 1.13.11.27). Catalysed by 4-hydroxyphenylpyruvate dioxygenase: hppD.
  2-Phenylacetamide <=> Phenylacetic acid. 2-Phenylacetamide + H2O <=> Phenylacetic acid + Ammonia (R02540, EC 3.5.1.4). Catalysed by amidase: SR894_19265.
  Phenylacetic acid <=> Phenylacetaldehyde. Phenylacetaldehyde + NAD+ + H2O <=> Phenylacetic acid + NADH + H+ (R02536, EC 1.2.1.39). Catalysed by phenylacetaldehyde dehydrogenase: SR894_19310, SR894_19465.
  Benzene-1,2,4-triol <=> 2-Maleylacetate. Benzene-1,2,4-triol + Oxygen <=> 2-Maleylacetate (R03891, EC 1.13.11.37). Catalysed by hydroxyquinol 1,2-dioxygenase: SR894_10065.
  Benzene-1,2,4-triol <=> 3-Hydroxy-cis,cis-muconate. Benzene-1,2,4-triol + Oxygen <=> 3-Hydroxy-cis,cis-muconate (R04061, EC 1.13.11.37). Catalysed by hydroxyquinol 1,2-dioxygenase: SR894_10065.
  2,5-Dihydroxybenzoate <=> Maleylpyruvate. 2,5-Dihydroxybenzoate + Oxygen <=> Maleylpyruvate (R02656, EC 1.13.11.4). Catalysed by gentisate 1,2-dioxygenase: SR894_21650.
  L-Phenylalanine <=> 2-Phenylacetamide. L-Phenylalanine + Oxygen <=> 2-Phenylacetamide + CO2 (R00698, EC 1.11.1.21). Catalysed by catalase-peroxidase: katG (SR894_19040).
  4-Hydroxyphenylacetaldehyde <=> 4-Hydroxyphenylacetate. 4-Hydroxyphenylacetaldehyde + NAD+ + H2O <=> 4-Hydroxyphenylacetate + NADH + H+ (R02695, EC 1.2.1.39). Catalysed by phenylacetaldehyde dehydrogenase: SR894_19310, SR894_19465.
  Feruloyl-CoA <=> 4-Hydroxy-3-methoxyphenyl-beta-hydroxypropanoyl-CoA. Feruloyl-CoA + H2O <=> 4-Hydroxy-3-methoxyphenyl-beta-hydroxypropanoyl-CoA (R05772, EC 4.1.2.61). Catalysed by feruloyl-CoA hydratase/lyase: SR894_21730.
  4-Hydroxy-3-methoxyphenyl-beta-hydroxypropanoyl-CoA <=> 4-Hydroxy-3-methoxy-benzaldehyde. 4-Hydroxy-3-methoxyphenyl-beta-hydroxypropanoyl-CoA <=> 4-Hydroxy-3-methoxy-benzaldehyde + Acetyl-CoA (R05773, EC 4.1.2.61). Catalysed by feruloyl-CoA hydratase/lyase: SR894_21730.
  4-Hydroxy-3-methoxy-benzaldehyde <=> Vanillate. 4-Hydroxy-3-methoxy-benzaldehyde + NAD+ + H2O <=> Vanillate + NADH + H+ (R05699, EC 1.2.1.67). Catalysed by vanillin dehydrogenase: SR894_21725.
  Ferulate <=> Feruloyl-CoA. Ferulate + CoA + ATP <=> Feruloyl-CoA + Products of ATP breakdown (R05744, EC 6.2.1.34). Catalysed by trans-feruloyl-CoA synthase: SR894_21750.
  4-Coumaryl alcohol <=> p-Hydroxyphenyl lignin (R04007, EC 1.11.1.21). Catalysed by catalase-peroxidase: katG.
  Coniferyl alcohol <=> Guaiacyl lignin (R02596, EC 1.11.1.21). Catalysed by catalase-peroxidase: katG.
  Sinapyl alcohol <=> Syringyl lignin (R03919, EC 1.11.1.21). Catalysed by catalase-peroxidase: katG.
  Itaconate <=> Itaconyl-CoA. ATP + Itaconate + CoA <=> ADP + Orthophosphate + Itaconyl-CoA (R02404, EC 6.2.1.5). Catalysed by succinyl-CoA synthetase alpha subunit: sucD; succinyl-CoA synthetase beta subunit: sucC.
  Glycerone phosphate <=> Methylglyoxal. Glycerone phosphate <=> Methylglyoxal + Orthophosphate (R01016, EC 4.2.3.3). Catalysed by methylglyoxal synthase: SR894_12070.
  2-Deoxy-5-keto-D-gluconic acid 6-phosphate <=> 2-Deoxy-5-keto-D-gluconic acid. 2-Deoxy-5-keto-D-gluconic acid + ATP <=> 2-Deoxy-5-keto-D-gluconic acid 6-phosphate + ADP (R05661, EC 2.7.1.92). Catalysed by 5-dehydro-2-deoxygluconokinase: iolC (SR894_18840).
  D-Fructose 6-phosphate <=> D-Fructose 1,6-bisphosphate. Diphosphate + D-Fructose 6-phosphate <=> Orthophosphate + D-Fructose 1,6-bisphosphate (R00764, EC 2.7.1.90). Catalysed by ATP-dependent phosphofructokinase / diphosphate-dependent phosphofructokinase: SR894_11165.
  GTP <=> GMP. GTP + H2O <=> GMP + Diphosphate (R00426, EC 3.6.1.9). Catalysed by nucleoside triphosphate diphosphatase: mazG.
  GTP <=> Guanosine 3'-diphosphate 5'-triphosphate. ATP + GTP <=> AMP + Guanosine 3'-diphosphate 5'-triphosphate (R00429, EC 2.7.6.5). Catalysed by GTP pyrophosphokinase: relA (SR894_07910); GTP diphosphokinase / guanosine-3',5'-bis(diphosphate) 3'-diphosphatase: SR894_22150.
  Guanosine 3'-diphosphate 5'-triphosphate <=> Guanosine 3',5'-bis(diphosphate). Guanosine 3'-diphosphate 5'-triphosphate + H2O <=> Guanosine 3',5'-bis(diphosphate) + Orthophosphate (R03409, EC 3.6.1.11, 3.6.1.40). Catalysed by exopolyphosphatase / guanosine-5'-triphosphate,3'-diphosphate pyrophosphatase: ppx (SR894_02150).
  Guanosine 3',5'-bis(diphosphate) <=> GDP. Guanosine 3',5'-bis(diphosphate) + H2O <=> GDP + Diphosphate (R00336, EC 3.1.7.2). Catalysed by GTP diphosphokinase / guanosine-3',5'-bis(diphosphate) 3'-diphosphatase: SR894_22150.
  GDP <=> GTP. GTP + Pyruvate <=> GDP + Phosphoenolpyruvate (R00430, EC 2.7.1.40). Catalysed by pyruvate kinase: pyk.
  Guanine <=> GMP. GMP + Diphosphate <=> Guanine + 5-Phospho-alpha-D-ribose 1-diphosphate (R01229, EC 2.4.2.22, 2.4.2.8). Catalysed by hypoxanthine phosphoribosyltransferase: SR894_09355; xanthine phosphoribosyltransferase: gpt (SR894_09285).
  Xanthine <=> Xanthosine 5'-phosphate. Xanthosine 5'-phosphate + Diphosphate <=> Xanthine + 5-Phospho-alpha-D-ribose 1-diphosphate (R02142, EC 2.4.2.22, 2.4.2.8). Catalysed by hypoxanthine phosphoribosyltransferase: SR894_09355; xanthine phosphoribosyltransferase: gpt.
  Xanthosine 5'-phosphate <=> Xanthosine. Xanthosine 5'-phosphate + H2O <=> Xanthosine + Orthophosphate (R02719, EC 3.1.3.5). Catalysed by 5'/3'-nucleotidase: surE.
  Xanthosine <=> Xanthine. Xanthosine + Orthophosphate <=> Xanthine + alpha-D-Ribose 1-phosphate (R02297, EC 2.4.2.1). Catalysed by purine-nucleoside phosphorylase: deoD.
  dGTP <=> dGMP. dGTP + H2O <=> dGMP + Diphosphate (R01855, EC 3.6.1.-). Catalysed by XTP/dITP diphosphohydrolase: rdgB (SR894_22510).
  dGTP <=> Deoxyguanosine. dGTP + H2O <=> Deoxyguanosine + Triphosphate (R01856, EC 3.1.5.1). Catalysed by dGTPase: SR894_22770.
  Deoxyguanosine <=> dGMP. dGMP + H2O <=> Deoxyguanosine + Orthophosphate (R01968, EC 3.1.3.5). Catalysed by 5'/3'-nucleotidase: surE.
  Deoxyguanosine <=> Guanine. Deoxyguanosine + Orthophosphate <=> Guanine + 2-Deoxy-D-ribose 1-phosphate (R01969, EC 2.4.2.1). Catalysed by purine-nucleoside phosphorylase: deoD.
  GTP <=> dGTP. GTP + Formate <=> dGTP + CO2 + H2O (R11633, EC 1.1.98.6). Catalysed by ribonucleoside-triphosphate reductase (formate): SR894_10750.
  Dihydrofolate <=> Folate. Dihydrofolate + NAD+ <=> Folate + NADH + H+ (R02235, EC 1.5.1.3). Catalysed by dihydrofolate reductase: SR894_06535.
  Folate <=> Tetrahydrofolate. Tetrahydrofolate + 2 NAD+ <=> Folate + 2 NADH + 2 H+ (R00937, EC 1.5.1.3). Catalysed by dihydrofolate reductase: SR894_06535.
  Tetrahydrofolate <=> 10-Formyltetrahydrofolate. 10-Formyltetrahydrofolate + H2O <=> Formate + Tetrahydrofolate (R00944, EC 3.5.1.10). Catalysed by formyltetrahydrofolate deformylase: purU (SR894_09325), purU (SR894_19120).
  Folinic acid <=> 5,10-Methenyltetrahydrofolate. ATP + Folinic acid + H+ <=> ADP + Orthophosphate + 5,10-Methenyltetrahydrofolate (R02301, EC 6.3.3.2). Catalysed by 5-formyltetrahydrofolate cyclo-ligase: SR894_22660.
  Tetrahydrofolate <=> 10-Formyltetrahydrofolate. L-Methionyl-tRNA + 10-Formyltetrahydrofolate <=> Tetrahydrofolate + N-Formylmethionyl-tRNA (R03940, EC 2.1.2.9). Catalysed by methionyl-tRNA formyltransferase: fmt (SR894_02600).
  Tetrahydrofolate <=> 5,10-Methenyltetrahydrofolate. 5'-Phosphoribosylglycinamide + 5,10-Methenyltetrahydrofolate + H2O <=> 5'-Phosphoribosyl-N-formylglycinamide + Tetrahydrofolate (R04326, EC 2.1.2.2). Catalysed by phosphoribosylglycinamide formyltransferase 1: purN.
  Folate <=> Tetrahydrofolate. Tetrahydrofolate + 2 NADP+ <=> Folate + 2 NADPH + 2 H+ (R00940, EC 1.5.1.3). Catalysed by dihydrofolate reductase: SR894_06535.
  Dihydrofolate <=> Folate. Dihydrofolate + NADP+ <=> Folate + NADPH + H+ (R02236, EC 1.5.1.3). Catalysed by dihydrofolate reductase: SR894_06535.
  L-Methionine <=> Methanethiol. O-Acetyl-L-homoserine + Methanethiol <=> L-Methionine + Acetate (R00651, EC 2.5.1.49). Catalysed by O-acetylhomoserine (thiol)-lyase: SR894_19075.
  Thiosulfate <=> Sulfite. Thiosulfate + Cyanide ion <=> Sulfite + Thiocyanate (R01931, EC 2.8.1.1). Catalysed by thiosulfate/3-mercaptopyruvate sulfurtransferase: SR894_04785, SR894_07100.
  P1,P4-Bis(5'-adenosyl)tetraphosphate <=> ADP. P1,P4-Bis(5'-adenosyl)tetraphosphate + H2O <=> 2 ADP (R00125, EC 3.6.1.41). Catalysed by bis(5'-nucleosyl)-tetraphosphatase (symmetrical): SR894_15055.
  AMP <=> Adenine. AMP + H2O <=> Adenine + D-Ribose 5-phosphate (R00182, EC 3.2.2.4). Catalysed by pyrimidine/purine-5'-nucleotide nucleosidase: ppnN (SR894_10670).
  Adenosine <=> Adenine. Adenosine + Orthophosphate <=> Adenine + alpha-D-Ribose 1-phosphate (R01561, EC 2.4.2.1). Catalysed by purine-nucleoside phosphorylase: deoD; purine-nucleoside/S-methyl-5'-thioadenosine phosphorylase / adenosine deaminase: pgeF.
  AMP <=> Adenine. AMP + Diphosphate <=> Adenine + 5-Phospho-alpha-D-ribose 1-diphosphate (R00190, EC 2.4.2.7). Catalysed by adenine phosphoribosyltransferase: SR894_09280.
  ATP <=> AMP. ATP + H2O <=> AMP + Diphosphate (R00087, EC 3.6.1.9). Catalysed by nucleoside triphosphate diphosphatase: mazG.
  3',5'-Cyclic AMP <=> AMP. 3',5'-Cyclic AMP + H2O <=> AMP (R00191, EC 3.1.4.53). Catalysed by 3',5'-cyclic-AMP phosphodiesterase: SR894_01785, SR894_06915, SR894_11520.
  dATP <=> dADP. dATP + Pyruvate <=> dADP + Phosphoenolpyruvate (R01138, EC 2.7.1.40). Catalysed by pyruvate kinase: pyk.
  dADP <=> dAMP. ATP + dAMP <=> ADP + dADP (R01547, EC 2.7.4.3). Catalysed by adenylate kinase: adk.
  dAMP <=> Deoxyadenosine. dAMP + H2O <=> Deoxyadenosine + Orthophosphate (R02088, EC 3.1.3.5). Catalysed by 5'/3'-nucleotidase: surE.
  Deoxyadenosine <=> Adenine. Deoxyadenosine + Orthophosphate <=> Adenine + 2-Deoxy-D-ribose 1-phosphate (R02557, EC 2.4.2.1). Catalysed by purine-nucleoside phosphorylase: deoD.
  ATP <=> dATP. ATP + Formate <=> dATP + CO2 + H2O (R11634, EC 1.1.98.6). Catalysed by ribonucleoside-triphosphate reductase (formate): SR894_10750.
  L-Methionine <=> L-Methionine S-oxide. L-Methionine + Thioredoxin disulfide + H2O <=> L-Methionine S-oxide + Thioredoxin (R02025, EC 1.8.4.14). Catalysed by L-methionine (R)-S-oxide reductase: SR894_09250.
  Cob(I)yrinate a,c diamide <=> Adenosyl cobyrinate a,c diamide. Cob(I)yrinate a,c diamide + ATP <=> Adenosyl cobyrinate a,c diamide + Triphosphate (R05220, EC 2.5.1.17). Catalysed by cob(I)alamin adenosyltransferase: cobO.
  1-(5'-Phosphoribosyl)-5-amino-4-imidazolecarboxamide <=> 5-Amino-4-imidazolecarboxyamide. 1-(5'-Phosphoribosyl)-5-amino-4-imidazolecarboxamide + Diphosphate <=> 5-Amino-4-imidazolecarboxyamide + 5-Phospho-alpha-D-ribose 1-diphosphate (R04378, EC 2.4.2.7). Catalysed by adenine phosphoribosyltransferase: SR894_09280.
  Hypoxanthine <=> Adenine. Adenine + H2O <=> Hypoxanthine + Ammonia (R01244, EC 3.5.4.2). Catalysed by adenine deaminase: SR894_09495.
  Hypoxanthine <=> Deoxyinosine. Deoxyinosine + Orthophosphate <=> Hypoxanthine + 2-Deoxy-D-ribose 1-phosphate (R02748, EC 2.4.2.1). Catalysed by purine-nucleoside phosphorylase: deoD.
  IMP <=> Hypoxanthine. IMP + Diphosphate <=> Hypoxanthine + 5-Phospho-alpha-D-ribose 1-diphosphate (R01132, EC 2.4.2.8). Catalysed by hypoxanthine phosphoribosyltransferase: SR894_09355.
  Dimethylallyl diphosphate <=> tRNA containing 6-isopentenyladenosine. Dimethylallyl diphosphate + tRNA adenine <=> Diphosphate + tRNA containing 6-isopentenyladenosine (R01122, EC 2.5.1.75). Catalysed by tRNA dimethylallyltransferase: miaA (SR894_07140).
  3-Methyl-2-oxobutanoic acid <=> L-Valine. L-Valine + Pyruvate <=> 3-Methyl-2-oxobutanoic acid + L-Alanine (R01215, EC 2.6.1.66). Catalysed by alanine-synthesizing transaminase: SR894_05695.
  3-Methyl-2-oxobutanoic acid <=> [Dihydrolipoyllysine-residue (2-methylpropanoyl)transferase] S-(2-methylpropanoyl)dihydrolipoyllysine. 3-Methyl-2-oxobutanoic acid + Enzyme N6-(lipoyl)lysine <=> [Dihydrolipoyllysine-residue (2-methylpropanoyl)transferase] S-(2-methylpropanoyl)dihydrolipoyllysine + CO2 (R01701, EC 1.2.4.4). Catalysed by 2-oxoisovalerate dehydrogenase E1 component subunit alpha: SR894_09745; 2-oxoisovalerate dehydrogenase E1 component subunit beta: SR894_09750.
  2-Oxobutanoate <=> 2-(alpha-Hydroxypropyl)thiamine diphosphate. 2-Oxobutanoate + Thiamin diphosphate <=> 2-(alpha-Hydroxypropyl)thiamine diphosphate + CO2 (R10996, EC 1.2.4.4). Catalysed by 2-oxoisovalerate dehydrogenase E1 component subunit alpha: SR894_09745; 2-oxoisovalerate dehydrogenase E1 component subunit beta: SR894_09750.
  2-(alpha-Hydroxypropyl)thiamine diphosphate <=> Enzyme N6-(S-propyldihydrolipoyl)lysine. 2-(alpha-Hydroxypropyl)thiamine diphosphate + Enzyme N6-(lipoyl)lysine <=> Enzyme N6-(S-propyldihydrolipoyl)lysine + Thiamin diphosphate (R10997, EC 1.2.4.4). Catalysed by 2-oxoisovalerate dehydrogenase E1 component subunit alpha: SR894_09745; 2-oxoisovalerate dehydrogenase E1 component subunit beta: SR894_09750.
  (S)-3-Methyl-2-oxopentanoic acid <=> [Dihydrolipoyllysine-residue (2-methylpropanoyl)transferase] S-(2-methylbutanoyl)dihydrolipoyllysine. (S)-3-Methyl-2-oxopentanoic acid + Enzyme N6-(lipoyl)lysine <=> [Dihydrolipoyllysine-residue (2-methylpropanoyl)transferase] S-(2-methylbutanoyl)dihydrolipoyllysine + CO2 (R04225, EC 1.2.4.4). Catalysed by 2-oxoisovalerate dehydrogenase E1 component subunit alpha: SR894_09745; 2-oxoisovalerate dehydrogenase E1 component subunit beta: SR894_09750.
  (S)-2-Methylbutanoyl-CoA <=> [Dihydrolipoyllysine-residue (2-methylpropanoyl)transferase] S-(2-methylbutanoyl)dihydrolipoyllysine. (S)-2-Methylbutanoyl-CoA + Enzyme N6-(dihydrolipoyl)lysine <=> CoA + [Dihydrolipoyllysine-residue (2-methylpropanoyl)transferase] S-(2-methylbutanoyl)dihydrolipoyllysine (R03174, EC 2.3.1.168). Catalysed by 2-oxoisovalerate dehydrogenase E2 component (dihydrolipoyl transacylase): SR894_09755.
  D-Fructose <=> D-Fructose 6-phosphate. ATP + D-Fructose <=> ADP + D-Fructose 6-phosphate (R00760, EC 2.7.1.4). Catalysed by fructokinase: SR894_11910.
  D-Fructose 1-phosphate <=> Glycerone phosphate. D-Fructose 1-phosphate <=> Glycerone phosphate + D-Glyceraldehyde (R02568, EC 4.1.2.13). Catalysed by fructose-bisphosphate aldolase, class II: fba; fructose-bisphosphate aldolase, class I: SR894_18245.
  D-Fructose 1-phosphate <=> D-Fructose 1,6-bisphosphate. ATP + D-Fructose 1-phosphate <=> ADP + D-Fructose 1,6-bisphosphate (R13203, EC 2.7.1.56). Catalysed by 1-phosphofructokinase: pfkB (SR894_12085).
  D-Fructose <=> D-Fructose 1-phosphate. Protein N(pi)-phospho-L-histidine + D-Fructose <=> Protein histidine + D-Fructose 1-phosphate (R03232, EC 2.7.1.202). Catalysed by fructose PTS system EIIBC or EIIC component: SR894_12090.
  alpha-D-Glucose <=> beta-D-Glucose (R01602, EC 5.1.3.3). Catalysed by aldose 1-epimerase: SR894_17575.
  beta-D-Glucose <=> beta-D-Glucose 6-phosphate. ATP + beta-D-Glucose <=> ADP + beta-D-Glucose 6-phosphate (R01600, EC 2.7.1.2). Catalysed by glucokinase: glk.
  CTP <=> CMP. CTP + H2O <=> CMP + Diphosphate (R00515, EC 3.6.1.9, 3.6.1.-). Catalysed by nucleoside triphosphate diphosphatase: mazG; nucleoside triphosphate pyrophosphatase: SR894_07265.
  CMP <=> Cytosine. CMP + H2O <=> Cytosine + D-Ribose 5-phosphate (R00510, EC 3.2.2.10). Catalysed by pyrimidine/purine-5'-nucleotide nucleosidase: ppnN.
  CMP <=> Cytidine. CMP + H2O <=> Cytidine + Orthophosphate (R00511, EC 3.1.3.5). Catalysed by 5'/3'-nucleotidase: surE.
  Cytidine <=> Uridine. Cytidine + H2O <=> Uridine + Ammonia (R01878, EC 3.5.4.5). Catalysed by cytidine deaminase: cdd (SR894_04675).
  Uracil <=> Cytosine. Cytosine + H2O <=> Uracil + Ammonia (R00974, EC 3.5.4.1). Catalysed by cytosine/creatinine deaminase: codA (SR894_18175).
  CDP <=> CMP. ATP + CMP <=> ADP + CDP (R00512, EC 2.7.4.25). Catalysed by CMP/dCMP kinase: cmk (SR894_11035).
  dCTP <=> dUTP. dCTP + H2O <=> dUTP + Ammonia (R02325, EC 3.5.4.13). Catalysed by dCTP deaminase: dcd (SR894_09200).
  dUDP <=> dUMP. ATP + dUMP <=> ADP + dUDP (R02098, EC 2.7.4.9). Catalysed by dTMP kinase: tmk, SR894_16690.
  dUTP <=> UTP. UTP + Formate <=> dUTP + CO2 + H2O (R11635, EC 1.1.98.6). Catalysed by ribonucleoside-triphosphate reductase (formate): SR894_10750.
  CTP <=> dCTP. CTP + Formate <=> dCTP + CO2 + H2O (R11636, EC 1.1.98.6). Catalysed by ribonucleoside-triphosphate reductase (formate): SR894_10750.
  Glutaconyl-1-CoA <=> Crotonoyl-CoA. Glutaconyl-1-CoA <=> Crotonoyl-CoA + CO2 (R03028, EC 1.3.8.6, 7.2.4.5). Catalysed by carboxybiotin decarboxylase: SR894_03135.
  L-Serine <=> D-Serine (R00589, EC 5.1.1.10). Catalysed by amino-acid racemase: SR894_05110.
  L-Serine <=> Dehydroalanine. L-Serine <=> Dehydroalanine + H2O (R00590, EC 4.3.1.17). Catalysed by L-serine dehydratase: SR894_15005, SR894_19115.
  L-Serine <=> 5,10-Methylenetetrahydromethanopterin. L-Serine + 5,6,7,8-Tetrahydromethanopterin <=> 5,10-Methylenetetrahydromethanopterin + Glycine + H2O (R09099, EC 2.1.2.1). Catalysed by glycine hydroxymethyltransferase: glyA.
  N-Acetyl-D-glucosamine <=> N-Acetyl-alpha-D-glucosamine 1-phosphate. N-Acetyl-D-glucosamine + ATP <=> N-Acetyl-alpha-D-glucosamine 1-phosphate + ADP (R08968, EC 2.7.1.162, 2.7.1.-). Catalysed by N-acetylmuramate 1-kinase: SR894_15095.
  Chitobiose <=> N-Acetyl-D-glucosamine. Chitobiose + H2O <=> 2 N-Acetyl-D-glucosamine (R00022, EC 3.2.1.52). Catalysed by beta-N-acetylhexosaminidase: nagZ (SR894_09350).
  Uroporphyrinogen I <=> Coproporphyrinogen I. Uroporphyrinogen I <=> Coproporphyrinogen I + 4 CO2 (R04972, EC 4.1.1.37). Catalysed by uroporphyrinogen decarboxylase: hemE.
  Protoporphyrin <=> Magnesium protoporphyrin. ATP + Protoporphyrin + Magnesium cation + H2O <=> ADP + Orthophosphate + Magnesium protoporphyrin + 2 H+ (R03877, EC 6.6.1.1). Catalysed by magnesium chelatase subunit D: SR894_11795.
  Heme <=> Heme O. Heme + H2O + trans,trans-Farnesyl diphosphate <=> Heme O + Diphosphate (R07411, EC 2.5.1.141). Catalysed by heme o synthase: cyoE (SR894_04735), cyoE (SR894_09610).
  Heme O <=> Heme A. Heme O + H2O + 2 Acceptor <=> Heme A + 2 Reduced acceptor (R07412, EC 1.17.99.9). Catalysed by heme a synthase: SR894_09605.
  Hydroxyproline <=> L-1-Pyrroline-3-hydroxy-5-carboxylate. Hydroxyproline + NAD+ <=> L-1-Pyrroline-3-hydroxy-5-carboxylate + NADH + H+ (R03291, EC 1.5.1.2). Catalysed by pyrroline-5-carboxylate reductase: proC.
  Hydroxyproline <=> L-1-Pyrroline-3-hydroxy-5-carboxylate. Hydroxyproline + NADP+ <=> L-1-Pyrroline-3-hydroxy-5-carboxylate + NADPH + H+ (R03293, EC 1.5.1.2). Catalysed by pyrroline-5-carboxylate reductase: proC.
  alpha-D-Ribose 1-phosphate <=> D-Ribose 5-phosphate (R01057, EC 5.4.2.2, 5.4.2.7). Catalysed by phosphoglucomutase: pgm; phosphopentomutase: SR894_04685; phosphomannomutase / phosphoglucomutase: SR894_01960.
  UMP <=> UTP. UTP + H2O <=> UMP + Diphosphate (R00662, EC 3.6.1.9, 3.6.1.-). Catalysed by nucleoside triphosphate diphosphatase: mazG; nucleoside triphosphate pyrophosphatase: SR894_07265.
  UMP <=> Uridine. UMP + H2O <=> Uridine + Orthophosphate (R00963, EC 3.1.3.5). Catalysed by 5'/3'-nucleotidase: surE.
  UMP <=> Uracil. UMP + Diphosphate <=> Uracil + 5-Phospho-alpha-D-ribose 1-diphosphate (R00966, EC 2.4.2.9). Catalysed by uracil phosphoribosyltransferase: upp (SR894_09295).
  UMP <=> Uracil. UMP + H2O <=> Uracil + D-Ribose 5-phosphate (R12955, EC 3.2.2.10). Catalysed by pyrimidine/purine-5'-nucleotide nucleosidase: ppnN.
  Riboflavin <=> FMN. FMN + H2O <=> Riboflavin + Orthophosphate (R00548, EC 3.1.3.102). Catalysed by FMN hydrolase / 5-amino-6-(5-phospho-D-ribitylamino)uracil phosphatase: SR894_21400.
  Thiamin diphosphate <=> Thiamin monophosphate. Thiamin diphosphate + H2O <=> Thiamin monophosphate + Orthophosphate (R00615, EC 3.6.1.-). Catalysed by ribosome biogenesis GTPase / thiamine phosphate phosphatase: rsgA.
  Thiamin diphosphate <=> Thiamin triphosphate. Thiamin diphosphate + ADP <=> Thiamin triphosphate + AMP (R11319, EC 2.7.4.3). Catalysed by adenylate kinase: adk.
  Inositol 1-phosphate <=> myo-Inositol. Inositol 1-phosphate + H2O <=> myo-Inositol + Orthophosphate (R01185, EC 3.1.3.25). Catalysed by myo-inositol-1(or 4)-monophosphatase: SR894_02720, SR894_04070, SR894_10970.
  myo-Inositol <=> 2,4,6/3,5-Pentahydroxycyclohexanone. myo-Inositol + NAD+ <=> 2,4,6/3,5-Pentahydroxycyclohexanone + NADH + H+ (R01183, EC 1.1.1.18). Catalysed by myo-inositol 2-dehydrogenase / D-chiro-inositol 1-dehydrogenase: iolG (SR894_18870).
  2,4,6/3,5-Pentahydroxycyclohexanone <=> 3D-3,5/4-Trihydroxycyclohexane-1,2-dione. 2,4,6/3,5-Pentahydroxycyclohexanone <=> 3D-3,5/4-Trihydroxycyclohexane-1,2-dione + H2O (R02782, EC 4.2.1.44). Catalysed by inosose dehydratase: iolE (SR894_18830).
  3D-3,5/4-Trihydroxycyclohexane-1,2-dione <=> 5-Deoxy-D-glucuronate. 3D-3,5/4-Trihydroxycyclohexane-1,2-dione + H2O <=> 5-Deoxy-D-glucuronate (R08603, EC 3.7.1.22). Catalysed by 3D-(3,5/4)-trihydroxycyclohexane-1,2-dione acylhydrolase (decyclizing): iolD (SR894_18835).
  5-Deoxy-D-glucuronate <=> 2-Deoxy-5-keto-D-gluconic acid (R08503, EC 5.3.1.30). Catalysed by 5-deoxy-glucuronate isomerase: iolB (SR894_18875).
  Triacylated phosphatidyl-myo-inositol dimannoside <=> Triacylated phosphatidyl-myo-inositol trimannoside. GDP-D-mannose + Triacylated phosphatidyl-myo-inositol dimannoside <=> GDP + Triacylated phosphatidyl-myo-inositol trimannoside (R11994, EC 2.4.1.-). Catalysed by alpha-1,6-mannosyltransferase: SR894_05405.
  Menaquinone <=> Menaquinol. Menaquinone + H+ + NADH <=> Menaquinol + NAD+ (R02964, EC 1.6.5.2). Catalysed by NAD(P)H dehydrogenase (quinone): SR894_14165; NAD(P)H dehydrogenase (quinone): wrbA (SR894_10235), wrbA (SR894_13410).
  4-Hydroxybenzoate <=> 4-Hydroxybenzaldehyde. 4-Hydroxybenzaldehyde + NAD+ + H2O <=> 4-Hydroxybenzoate + NADH + H+ (R01293, EC 1.2.1.28). Catalysed by benzaldehyde dehydrogenase (NAD): SR894_21640.
  4-Hydroxybenzoate <=> 3,4-Dihydroxybenzoate. 4-Hydroxybenzoate + Oxygen + NADPH + H+ <=> 3,4-Dihydroxybenzoate + NADP+ + H2O (R01298, EC 1.14.13.2). Catalysed by p-hydroxybenzoate 3-monooxygenase: pobA (SR894_21680).
  2-Polyprenyl-6-methoxyphenol <=> 2-Polyprenyl-6-methoxy-1,4-benzoquinone. 2-Polyprenyl-6-methoxyphenol + Oxygen <=> 2-Polyprenyl-6-methoxy-1,4-benzoquinone + H2O (R08773, EC 1.14.13.-). Catalysed by 2-octaprenyl-6-methoxyphenol hydroxylase: ubiH.
  2-Polyprenyl-6-methoxy-1,4-benzoquinone <=> 2-Polyprenyl-3-methyl-6-methoxy-1,4-benzoquinone. 2-Polyprenyl-6-methoxy-1,4-benzoquinone + S-Adenosyl-L-methionine <=> 2-Polyprenyl-3-methyl-6-methoxy-1,4-benzoquinone + S-Adenosyl-L-homocysteine (R08774). Catalysed by demethylmenaquinone methyltransferase / 2-methoxy-6-polyprenyl-1,4-benzoquinol methylase: ubiE.
  2-Polyprenyl-3-methyl-6-methoxy-1,4-benzoquinone <=> 2-Polyprenyl-3-methyl-5-hydroxy-6-methoxy-1,4-benzoquinone. 2-Polyprenyl-3-methyl-6-methoxy-1,4-benzoquinone + Reduced acceptor + Oxygen <=> 2-Polyprenyl-3-methyl-5-hydroxy-6-methoxy-1,4-benzoquinone + Acceptor + H2O (R08775, EC 1.14.13.-). Catalysed by 3-demethoxyubiquinol 3-hydroxylase: SR894_02925; 3-demethoxyubiquinol 3-hydroxylase: coq7.
  Links Ubiquinol and Ubiquinone. 2 Ubiquinol + Oxygen + 4 H+ <=> 2 Ubiquinone + 2 H2O + 4 H+ (R11325, EC 7.1.1.7). Catalysed by cytochrome bd ubiquinol oxidase subunit I: SR894_09475, SR894_16460; cytochrome bd ubiquinol oxidase subunit II: cydB (SR894_09480), cydB (SR894_16455).
  Links Ubiquinol and Ubiquinone. 2 Ubiquinol + Oxygen + 8 H+ <=> 2 Ubiquinone + 2 H2O + 8 H+ (R11335, EC 7.1.1.3). Catalysed by cytochrome o ubiquinol oxidase subunit II: cyoA (SR894_04715); cytochrome o ubiquinol oxidase subunit I: cyoB (SR894_04720).
  L-Homocysteine <=> L-Methionine. S-Methyl-L-methionine + L-Homocysteine <=> 2 L-Methionine (R11063, EC 2.1.1.10). Catalysed by homocysteine S-methyltransferase: mmuM (SR894_13585).
  meso-2,6-Diaminoheptanedioate <=> UDP-N-acetylmuramoyl-L-alanyl-gamma-D-glutamyl-meso-2,6-diaminopimelate. ATP + UDP-N-acetylmuramoyl-L-alanyl-D-glutamate + meso-2,6-Diaminoheptanedioate <=> ADP + Orthophosphate + UDP-N-acetylmuramoyl-L-alanyl-gamma-D-glutamyl-meso-2,6-diaminopimelate (R02788, EC 6.3.2.13). Catalysed by UDP-N-acetylmuramoyl-L-alanyl-D-glutamate--2,6-diaminopimelate ligase: SR894_07490.
  UDP-N-acetylmuramoyl-L-alanyl-gamma-D-glutamyl-meso-2,6-diaminopimelate <=> UDP-N-acetylmuramoyl-L-alanyl-D-glutamyl-6-carboxy-L-lysyl-D-alanyl-D-alanine. ATP + UDP-N-acetylmuramoyl-L-alanyl-gamma-D-glutamyl-meso-2,6-diaminopimelate + D-Alanyl-D-alanine <=> ADP + Orthophosphate + UDP-N-acetylmuramoyl-L-alanyl-D-glutamyl-6-carboxy-L-lysyl-D-alanyl-D-alanine (R04617, EC 6.3.2.10). Catalysed by UDP-N-acetylmuramoyl-tripeptide--D-alanyl-D-alanine ligase: murF (SR894_07495).
